iCN718 strain model 470.774: Reactions with no subsystem
Organism: Acinetobacter baumannii strain 470.774
67 reactions and 29 genes.

1. Mannose 1 phosphate guanylyltransferase, EC 2.7.7.13
   GTP C10H12N5O14P3 + H+ + D-Mannose 1-phosphate <-> GDP-D-mannose + Diphosphate  (cytosol)

2. EXOPOLYS
   2.794 DTDP-L-rhamnose + 0.265 GDP-D-mannose + 2.117 D-Glucose -> 2.794 DTDP C10H13N2O11P2 + 0.265 UDP C9H11N2O12P2  (cytosol)

3. UMP kinase, EC 2.7.4.14, 2.7.4.22, 2.7.4.4
   ATP C10H12N5O13P3 + UMP C9H11N2O9P <-> ADP C10H12N5O10P2 + UDP C9H11N2O12P2  (cytosol)
   Genes: ABAYE2062 or ABAYE1577

4. Hydroxypyruvate isomerase, EC 5.3.1.22
   Hydroxypyruvate <-> 2-Hydroxy-3-oxopropanoate  (cytosol)
   Genes: ABAYE3188

5. L-aspartate oxidase, EC 1.4.3.16, 1.4.3.2
   L-Aspartate + H2O + O2 -> Hydrogen peroxide + Ammonium + Oxaloacetate  (cytosol)
   Genes: ABAYE0935

6. Coproporphyrinogen oxidase (O2 required), EC 1.3.3.3
   Coproporphyrinogen III + 2 H+ + O2 -> 2 CO2 + 2 H2O + Protoporphyrinogen IX  (cytosol)
   Genes: ABAYE0378

7. Acetate transporter
   Acetate [extracellular space] -> Acetate [cytosol]

8. Inorganic phosphate exchange, diffusion
   Phosphate [cytosol] -> Phosphate [extracellular space]
   Genes: ABAYE2820

9. 2-dehydro-3-deoxy-phosphogluconate aldolase, EC 4.1.3.16, 4.1.3.42
   4 Hydroxy 2 oxoglutarate C5H4O6 <-> Glyoxylate + Pyruvate  (cytosol)
   Genes: ABAYE3280

10. Glycolate dehydrogenase (NAD), EC 1.1.1.26, 1.1.1.29, 1.1.1.79
   Glyoxylate + H+ + NADH <-> Glycolate C2H3O3 + NAD+  (cytosol)

11. Glycolate dehydrogenase (NADP), EC 1.1.1.79
   Glyoxylate + H+ + NADPH <-> Glycolate C2H3O3 + NADP+  (cytosol)

12. Methylisocitrate lyase, EC 4.1.3.30
   Methylisocitrate <-> Pyruvate + Succinate  (cytosol)
   Genes: ABAYE3793

13. Acetolactate synthase (step 2)
   2-(alpha-Hydroxyethyl)thiamine diphosphate + Pyruvate -> (S)-2-Acetolactate + Thiamine diphosphate  (cytosol)
   Genes: (ABAYE2836 or ABAYE3239 or ABAYE3240) or ABAYE1030 or ABAYE0157 or (ABAYE1947 and ABAYE1948)

14. PDC
   2-(alpha-Hydroxyethyl)thiamine diphosphate <-> Acetaldehyde + Thiamine diphosphate  (cytosol)
   Genes: ABAYE1030

15. GGTP1
   5-l-glutamyl-peptide + Taurine C2H7NO3S -> 5-l-glutamyl-taurine + Peptide  (cytosol)
   Genes: ABAYE2905

16. GGTP2
   5-l-glutamyl-peptide + Se-methylselenocysteine -> Gamma-gamma-se-methylselenocysteine + Peptide  (cytosol)
   Genes: ABAYE2905

17. (3R)-3-Hydroxybutanoyl-CoA hydro-lyase, EC 4.2.1.55
   (R)-3-Hydroxybutyryl-CoA <-> Crotonoyl-CoA + H2O  (cytosol)
   Genes: ABAYE2836 or ABAYE3239 or ABAYE3240

18. Valine transaminase, EC 2.6.1.42, 2.6.1.6
   2-Oxoglutarate + L-Valine <-> 3-Methyl-2-oxobutanoate + L-Glutamate  (cytosol)
   Genes: ABAYE0483

19. PROTEIN
   0.488 L-Alanine + 0.281 L-Arginine + 0.229 L-Asparagine + 0.229 L-Aspartate + 40 ATP C10H12N5O13P3 + 0.087 L-Cysteine + 0.25 L-Glutamine + 0.25 L-Glutamate + 0.582 Glycine + 0.09 L-Histidine + 0.276 L-Isoleucine + 0.428 L-Leucine + 0.326 L-Lysine + 0.146 L-Methionine + 0.176 L-Phenylalanine + 0.21 L-Proline + 0.205 L-Serine + 0.241 L-Threonine + 0.054 L-Tryptophan + 0.131 L-Tyrosine + 0.402 L-Valine -> 40 ADP C10H12N5O10P2 + 40 Phosphate + protein  (cytosol)

20. MTAM_1
   5-Formyltetrahydrofolate + 2 H+ <-> H2O + 5,10-Methenyltetrahydrofolate  (cytosol)

21. Sodium transport (uniport)
   Sodium [extracellular space] <-> Sodium [cytosol]

22. O2 transport  diffusion
   O2 [extracellular space] <-> O2 [cytosol]

23. Undecaprenyl diphosphate synthase, EC 2.5.1, 2.5.1.31, 2.5.1.
   Farnesyl diphosphate + 8 Isopentenyl diphosphate -> 8 Diphosphate + Undecaprenyl diphosphate  (cytosol)

24. 4-(cytidine 5'-diphospho)-2-C-methyl-D-erythritol kinase, EC 2.7.1.148
   4-(cytidine 5'-diphospho)-2-C-methyl-D-erythritol + ATP C10H12N5O13P3 -> 2-phospho-4-(cytidine 5'-diphospho)-2-C-methyl-D-erythritol + ADP C10H12N5O10P2 + H+  (cytosol)

25. Isopentenyl-diphosphate D-isomerase, EC 5.3.3.2
   Isopentenyl diphosphate -> Dimethylallyl diphosphate  (cytosol)

26. 1-hydroxy-2-methyl-2-(E)-butenyl 4-diphosphate reductase (dmpp), EC 1.17.1.2
   1-hydroxy-2-methyl-2-(E)-butenyl 4-diphosphate + H+ + NADH -> Dimethylallyl diphosphate + H2O + NAD+  (cytosol)

27. ATP synthase (four protons for one ATP), EC 3.6.3.14
   ADP C10H12N5O10P2 [cytosol] + 4 H+ [extracellular space] + Phosphate [cytosol] <-> ATP C10H12N5O13P3 [cytosol] + H2O [cytosol] + 3 H+ [cytosol]

28. PYR5CD2
   1-Pyrroline-5-carboxylate + 2 H2O + NADP+ -> L-Glutamate + H+ + NADH  (cytosol)

29. L arabinoase extracellular transport
   L-Arabinose [extracellular space] -> L-Arabinose [cytosol]

30. D-galactose transport via ABC system, EC 3.6.3.17
   ATP C10H12N5O13P3 [cytosol] + D-Galactose [extracellular space] + H2O [cytosol] -> ADP C10H12N5O10P2 [cytosol] + D-Galactose [cytosol] + H+ [cytosol] + Phosphate [cytosol]

31. Mannose transport via ABC transporter
   ATP C10H12N5O13P3 [cytosol] + H2O [cytosol] + D-Mannose [extracellular space] -> ADP C10H12N5O10P2 [cytosol] + H+ [cytosol] + D-Mannose [cytosol] + Phosphate [cytosol]

32. Glycerol transport via channel
   Glycerol [cytosol] -> Glycerol [extracellular space]

33. D xylose reversible transport
   D-Xylose [extracellular space] -> D-Xylose [cytosol]

34. D-ribose transport via ABC system, EC 3.6.3.17
   ATP C10H12N5O13P3 [cytosol] + H2O [cytosol] + D-Ribose [extracellular space] -> ADP C10H12N5O10P2 [cytosol] + H+ [cytosol] + Phosphate [cytosol] + D-Ribose [cytosol]

35. L-rhamnose transport (ATP-dependent)
   ATP C10H12N5O13P3 [cytosol] + H2O [cytosol] + L-Rhamnose [extracellular space] -> ADP C10H12N5O10P2 [cytosol] + H+ [cytosol] + Phosphate [cytosol] + L-Rhamnose [cytosol]

36. D-aspartate transport, extracellular
   D-Aspartate [cytosol] -> D-Aspartate [extracellular space]

37. Maltotriose transport via ABC system, EC 3.6.3
   ATP C10H12N5O13P3 [cytosol] + H2O [cytosol] + Maltotriose C18H32O16 [extracellular space] -> ADP C10H12N5O10P2 [cytosol] + H+ [cytosol] + Maltotriose C18H32O16 [cytosol] + Phosphate [cytosol]

38. Inositol transport in via ABC transport
   ATP C10H12N5O13P3 [cytosol] + H2O [cytosol] + Myo-Inositol [extracellular space] -> ADP C10H12N5O10P2 [cytosol] + H+ [cytosol] + Myo-Inositol [cytosol] + Phosphate [cytosol]

39. Propionate transport inout via proton symport
   H+ [extracellular space] + Propionate (n-C3:0) [extracellular space] -> H+ [cytosol] + Propionate (n-C3:0) [cytosol]

40. D malate transport in via proton symport
   H+ [extracellular space] + D-Malate [extracellular space] -> H+ [cytosol] + D-Malate [cytosol]

41. Pyruvate transport in via proton symport
   H+ [extracellular space] + Pyruvate [extracellular space] -> H+ [cytosol] + Pyruvate [cytosol]

42. LACLt2
   L-Lactate [extracellular space] <-> L-Lactate [cytosol]
   Genes: ABAYE3799

43. 2-Oxobutanoate transport (transport mechanism unknown - evidence from biolog data)
   2-Oxobutanoate [extracellular space] <-> 2-Oxobutanoate [cytosol]

44. 2-Oxobutanoate formate lyase, EC 2.3.1, 2.3.1.54
   2-Oxobutanoate + CoA -> Formate + Propanoyl-CoA  (cytosol)

45. GAR transformylase-T, EC 2.1.2, 2.1.2.-
   ATP C10H12N5O13P3 + Formate + N1-(5-Phospho-D-ribosyl)glycinamide -> ADP C10H12N5O10P2 + N2-Formyl-N1-(5-phospho-D-ribosyl)glycinamide + H+ + Phosphate  (cytosol)
   Genes: ABAYE2179

46. FGFT
   N2-Formyl-N1-(5-phospho-D-ribosyl)glycinamide + 3 H+ + 5,6,7,8-Tetrahydrofolate -> N1-(5-Phospho-D-ribosyl)glycinamide + H2O + 5,10-Methenyltetrahydrofolate  (cytosol)
   Genes: ABAYE0888 or ABAYE2179

47. Purine-nucleoside phosphorylase (Adenosine), EC 2.4.2.1
   Adenosine + Phosphate <-> Adenine + Alpha-D-Ribose 1-phosphate  (cytosol)
   Genes: ABAYE0062

48. Glycine oxidase, EC 1.4.3.19, 1.4.3.3
   Glycine + H2O + O2 -> Glyoxylate + Hydrogen peroxide + Ammonium  (cytosol)
   Genes: ABAYE2910

49. HPOXR
   2 Hydrogen peroxide -> 2 H2O + 2 O2  (cytosol)

50. Methyl cis aconitase
   2-Methylcitrate -> Methylisocitrate  (cytosol)

51. 3-oxopropionyl-CoA:NAD+ oxidoreductase
   H+ + Malonyl CoA C24H33N7O19P3S + NADPH -> 3-oxopropionyl-CoA + H2O + NADP+  (cytosol)

52. 3-hydroxypropionyl-CoA:NADP+ oxidoreductase, EC 1.1.1.-
   3-oxopropionyl-CoA + H+ + NADPH -> 3-Hydroxypropionyl-CoA + NADP+  (cytosol)

53. Citrate lyase, EC 4.1.3.6
   Citrate -> Acetate + Oxaloacetate  (cytosol)

54. GLCD
   D-Glucose + NADP+ -> D-Gluconate + NADPH  (cytosol)
   Genes: ABAYE0351

55. ARApts
   Phosphoenolpyruvate [cytosol] + D-Xylose [extracellular space] -> Pyruvate [cytosol] + D-Xylulose 5-phosphate [cytosol]

56. XYLpts
   D-Xylose [extracellular space] -> D-Xylulose 5-phosphate [cytosol]

57. Nitrite transport, extracellular
   Nitrite [extracellular space] -> Nitrite [cytosol]
   Genes: ABAYE1150 or ABAYE1725 or ABAYE1768 or ABAYE1785

58. DNA
   4.4 ATP C10H12N5O13P3 + 0.987 DATP C10H12N5O12P3 + 0.631 DCTP C9H12N3O13P3 + 0.631 DGTP C10H12N5O13P3 + 0.987 DTTP C10H13N2O14P3 -> 4.4 ADP C10H12N5O10P2 + 4.4 Phosphate + 3.237 Diphosphate  (cytosol)

59. Dna sink transport reaction
   ->

60. RNA
   2.045 ATP C10H12N5O13P3 + 0.686 CTP C9H12N3O14P3 + 0.92 GTP C10H12N5O14P3 + 0.689 UTP C9H11N2O15P3 -> 1.25 ADP C10H12N5O10P2 + 1.25 Phosphate + 3.091 Diphosphate + RNA c  (cytosol)

61. CAV
   0.163 CoA + 0.159 FAD + 0.274 FMN C17H19N4O9P + 0.405 Menaquinone 8 + 0.188 NAD+ + 0.168 NADP+ + 0.739 Pyridoxine + 0.281 5,6,7,8-Tetrahydrofolate -> Cav c  (cytosol)

62. PHOSPHOLIPID
   0.12 2-Acyl-sn-glycero-3-phosphoethanolamine (n-C16:0) + 0.168 Cardiolipin (tetrahexadecanoyl, n-C16:0) + 0.548 Phosphatidylethanolamine (dihexadecanoyl, n-C16:0) + 0.302 Phosphatidylglycerol (dihexadecanoyl, n-C16:0) -> Phospholipid c  (cytosol)

63. LIPIDS
   0.157 Beta hydroxy dodecanoic acid + 0.058 Decanoyl acyl carrier protein + 0.185 Dodecanoyl-ACP + 0.067 Heptadecanoyl-ACP + 0.06 Heptadecenoyl-ACP + 1.082 Hexanoyl acyl carrier protein + 0.74 Hexadecenoyl-ACP + 0.032 Octanoyl acyl carrier protein + 1.443 Octadecenoyl-ACP + 0.012 Pentadecanoyl-ACP + 0.013 Tetradecanoyl-ACP -> 3.692 Acyl carrier protein + Lipids c  (cytosol)

64. LPS_1
   0.079 Beta hydroxy dodecanoic acid + 0.071 Beta hydroxy tetradecanoic acid + 0.037 Dodecanoyl-ACP + 0.018 DTDP-L-rhamnose + 0.821 D-Glucose + 0.014 Hexanoyl acyl carrier protein + 0.182 3-Deoxy-D-manno-2-octulosonate + 0.009 Octanoyl acyl carrier protein + 0.008 Octadecenoyl-ACP + 0.255 UDP N acetyl D galactosamine C17H25N3O17P2 + 0.365 UDP-N-acetyl-D-glucosamine + 0.656 UDPgalactose -> 0.068 Acyl carrier protein + 0.068 DTDP C10H13N2O11P2 + Lps c + 1.276 UDP C9H11N2O12P2  (cytosol)

65. 5-methyltetrahydropteroyltriglutamate methyltransferase
   S-Adenosyl-L-homocysteine + H+ + 5 Methyltetrahydropteroyltri L glutamate C25H36N8O12 -> S-Adenosyl-L-methionine + Tetrahydropteroyltri L glutamate C24H34N8O12  (cytosol)

66. ABAH
   2-Octaprenyl-3-methyl-6-methoxy- 1,4-benzoquinol + S-Adenosyl-L-methionine <-> S-Adenosyl-L-homocysteine + H+ + Ubiquinone-8  (cytosol)
   Genes: ABAYE3834

67. Homocysteine S-methyltransferase, EC 2.1.1, 2.1.1.10
   S-Adenosyl-L-methionine + L-Homocysteine -> S-Adenosyl-L-homocysteine + H+ + L-Methionine  (cytosol)
   Genes: ABAYE2871

Genes: ABAYE3188, ABAYE3793, ABAYE2062, ABAYE1577, ABAYE0935, ABAYE0378, ABAYE2820, ABAYE3280, ABAYE2905, ABAYE1030, ABAYE2836, ABAYE3239, ABAYE3240, ABAYE0483, ABAYE0888, ABAYE2179, ABAYE0157, ABAYE1947, ABAYE1948, ABAYE3799, ABAYE0062, ABAYE3834, ABAYE2871, ABAYE2910, ABAYE0351, ABAYE1150, ABAYE1725, ABAYE1768, ABAYE1785